Fatty acid degradation - Legionella pneumophila subsp. pneumophila LPE509
KEGG pathway lpu00071
Organism: Legionella pneumophila subsp. pneumophila LPE509 (Prokaryotes > Bacteria > other Gammaproteobacteria > Legionella)
Derived from the reference map by orthology, which does not show that the pathway is active here.
Class: Metabolism > Lipid metabolism

beta-Oxidation (module M00087, complete in this genome):
1) Palmitoyl-CoA => trans-Hexadec-2-enoyl-CoA. Palmitoyl-CoA + FAD <=> trans-Hexadec-2-enoyl-CoA + FADH2 (R01279, EC 1.3.99.-). Catalysed by acyl-CoA dehydrogenase: LPE509_01465, LPE509_02926.
2) trans-Hexadec-2-enoyl-CoA <=> (S)-3-Hydroxyhexadecanoyl-CoA. (S)-3-Hydroxyhexadecanoyl-CoA <=> trans-Hexadec-2-enoyl-CoA + H2O (R04738, EC 4.2.1.17). Catalysed by 3-hydroxyacyl-CoA dehydrogenase / enoyl-CoA hydratase / 3-hydroxybutyryl-CoA epimerase: LPE509_01600.
3) (S)-3-Hydroxyhexadecanoyl-CoA <=> 3-Oxopalmitoyl-CoA. (S)-3-Hydroxyhexadecanoyl-CoA + NAD+ <=> 3-Oxopalmitoyl-CoA + NADH + H+ (R04737, EC 1.1.1.35). Catalysed by 3-hydroxyacyl-CoA dehydrogenase / enoyl-CoA hydratase / 3-hydroxybutyryl-CoA epimerase: LPE509_01600; 3-hydroxyacyl-CoA dehydrogenase: LPE509_01851.
4) 3-Oxopalmitoyl-CoA <=> Tetradecanoyl-CoA + Acetyl-CoA. Tetradecanoyl-CoA + Acetyl-CoA <=> CoA + 3-Oxopalmitoyl-CoA (R03991, EC 2.3.1.16). Catalysed by acetyl-CoA acyltransferase: LPE509_01850.
5) Tetradecanoyl-CoA => trans-Tetradec-2-enoyl-CoA. Tetradecanoyl-CoA + FAD <=> trans-Tetradec-2-enoyl-CoA + FADH2 (R03990, EC 1.3.99.-). Catalysed by acyl-CoA dehydrogenase: LPE509_01465, LPE509_02926.
6) trans-Tetradec-2-enoyl-CoA <=> (S)-3-Hydroxytetradecanoyl-CoA. (S)-3-Hydroxytetradecanoyl-CoA <=> trans-Tetradec-2-enoyl-CoA + H2O (R04740, EC 4.2.1.17). Catalysed by 3-hydroxyacyl-CoA dehydrogenase / enoyl-CoA hydratase / 3-hydroxybutyryl-CoA epimerase: LPE509_01600.
7) (S)-3-Hydroxytetradecanoyl-CoA <=> 3-Oxotetradecanoyl-CoA. (S)-3-Hydroxytetradecanoyl-CoA + NAD+ <=> 3-Oxotetradecanoyl-CoA + NADH (R04739, EC 1.1.1.35). Catalysed by 3-hydroxyacyl-CoA dehydrogenase / enoyl-CoA hydratase / 3-hydroxybutyryl-CoA epimerase: LPE509_01600; 3-hydroxyacyl-CoA dehydrogenase: LPE509_01851.
8) 3-Oxotetradecanoyl-CoA <=> Lauroyl-CoA + Acetyl-CoA. Lauroyl-CoA + Acetyl-CoA <=> CoA + 3-Oxotetradecanoyl-CoA (R03858, EC 2.3.1.16). Catalysed by acetyl-CoA acyltransferase: LPE509_01850.
9) Lauroyl-CoA => 2-trans-Dodecenoyl-CoA. Lauroyl-CoA + FAD <=> 2-trans-Dodecenoyl-CoA + FADH2 (R03857, EC 1.3.99.-). Catalysed by acyl-CoA dehydrogenase: LPE509_01465, LPE509_02926.
10) 2-trans-Dodecenoyl-CoA <=> (S)-3-Hydroxydodecanoyl-CoA. (S)-3-Hydroxydodecanoyl-CoA <=> 2-trans-Dodecenoyl-CoA + H2O (R04170, EC 4.2.1.17). Catalysed by 3-hydroxyacyl-CoA dehydrogenase / enoyl-CoA hydratase / 3-hydroxybutyryl-CoA epimerase: LPE509_01600.
11) (S)-3-Hydroxydodecanoyl-CoA <=> 3-Oxododecanoyl-CoA. (S)-3-Hydroxydodecanoyl-CoA + NAD+ <=> 3-Oxododecanoyl-CoA + NADH + H+ (R04741, EC 1.1.1.35). Catalysed by 3-hydroxyacyl-CoA dehydrogenase / enoyl-CoA hydratase / 3-hydroxybutyryl-CoA epimerase: LPE509_01600; 3-hydroxyacyl-CoA dehydrogenase: LPE509_01851.
12) 3-Oxododecanoyl-CoA <=> Decanoyl-CoA + Acetyl-CoA. Decanoyl-CoA + Acetyl-CoA <=> CoA + 3-Oxododecanoyl-CoA (R04742, EC 2.3.1.16). Catalysed by acetyl-CoA acyltransferase: LPE509_01850.
13) Decanoyl-CoA => trans-Dec-2-enoyl-CoA. Decanoyl-CoA + FAD <=> trans-Dec-2-enoyl-CoA + FADH2 (R04754, EC 1.3.99.-). Catalysed by acyl-CoA dehydrogenase: LPE509_01465, LPE509_02926.
14) trans-Dec-2-enoyl-CoA <=> (S)-Hydroxydecanoyl-CoA. (S)-Hydroxydecanoyl-CoA <=> trans-Dec-2-enoyl-CoA + H2O (R04744, EC 4.2.1.17). Catalysed by 3-hydroxyacyl-CoA dehydrogenase / enoyl-CoA hydratase / 3-hydroxybutyryl-CoA epimerase: LPE509_01600.
15) (S)-Hydroxydecanoyl-CoA <=> 3-Oxodecanoyl-CoA. (S)-Hydroxydecanoyl-CoA + NAD+ <=> 3-Oxodecanoyl-CoA + NADH + H+ (R04743, EC 1.1.1.35). Catalysed by 3-hydroxyacyl-CoA dehydrogenase: LPE509_01851.
16) 3-Oxodecanoyl-CoA <=> Octanoyl-CoA + Acetyl-CoA. Octanoyl-CoA + Acetyl-CoA <=> CoA + 3-Oxodecanoyl-CoA (R03778, EC 2.3.1.16). Catalysed by acetyl-CoA acyltransferase: LPE509_01850.
17) Octanoyl-CoA => trans-Oct-2-enoyl-CoA. Octanoyl-CoA + FAD <=> trans-Oct-2-enoyl-CoA + FADH2 (R03777, EC 1.3.99.-). Catalysed by acyl-CoA dehydrogenase: LPE509_01465, LPE509_02926.
18) trans-Oct-2-enoyl-CoA <=> (S)-3-Hydroxyoctanoyl-CoA. (S)-3-Hydroxyoctanoyl-CoA <=> trans-Oct-2-enoyl-CoA + H2O (R04746, EC 4.2.1.17). Catalysed by 3-hydroxyacyl-CoA dehydrogenase / enoyl-CoA hydratase / 3-hydroxybutyryl-CoA epimerase: LPE509_01600.
19) (S)-3-Hydroxyoctanoyl-CoA <=> 3-Oxooctanoyl-CoA. (S)-3-Hydroxyoctanoyl-CoA + NAD+ <=> 3-Oxooctanoyl-CoA + NADH + H+ (R04745, EC 1.1.1.35). Catalysed by 3-hydroxyacyl-CoA dehydrogenase / enoyl-CoA hydratase / 3-hydroxybutyryl-CoA epimerase: LPE509_01600; 3-hydroxyacyl-CoA dehydrogenase: LPE509_01851.
20) 3-Oxooctanoyl-CoA <=> Hexanoyl-CoA + Acetyl-CoA. Hexanoyl-CoA + Acetyl-CoA <=> CoA + 3-Oxooctanoyl-CoA (R04747, EC 2.3.1.16). Catalysed by acetyl-CoA acyltransferase: LPE509_01850.
21) Hexanoyl-CoA => trans-Hex-2-enoyl-CoA. Hexanoyl-CoA + FAD <=> trans-Hex-2-enoyl-CoA + FADH2 (R04751, EC 1.3.99.-). Catalysed by acyl-CoA dehydrogenase: LPE509_01465, LPE509_02926.
22) trans-Hex-2-enoyl-CoA <=> (S)-Hydroxyhexanoyl-CoA. (S)-Hydroxyhexanoyl-CoA <=> trans-Hex-2-enoyl-CoA + H2O (R04749, EC 4.2.1.17). Catalysed by 3-hydroxyacyl-CoA dehydrogenase / enoyl-CoA hydratase / 3-hydroxybutyryl-CoA epimerase: LPE509_01600.
23) (S)-Hydroxyhexanoyl-CoA <=> 3-Oxohexanoyl-CoA. (S)-Hydroxyhexanoyl-CoA + NAD+ <=> 3-Oxohexanoyl-CoA + NADH + H+ (R04748, EC 1.1.1.35). Catalysed by 3-hydroxyacyl-CoA dehydrogenase / enoyl-CoA hydratase / 3-hydroxybutyryl-CoA epimerase: LPE509_01600; 3-hydroxyacyl-CoA dehydrogenase: LPE509_01851.
24) 3-Oxohexanoyl-CoA <=> Butanoyl-CoA + Acetyl-CoA. Acetyl-CoA + Butanoyl-CoA <=> CoA + 3-Oxohexanoyl-CoA (R01177, EC 2.3.1.16, 2.3.1.9). Catalysed by acetyl-CoA C-acetyltransferase: LPE509_01362, LPE509_01599; acetyl-CoA acyltransferase: LPE509_01850.
25) Butanoyl-CoA => Crotonoyl-CoA. Butanoyl-CoA + FAD <=> FADH2 + Crotonoyl-CoA (R01175, EC 1.3.99.-). Catalysed by acyl-CoA dehydrogenase: LPE509_01465, LPE509_02926.
26) Crotonoyl-CoA <=> (S)-3-Hydroxybutanoyl-CoA. (S)-3-Hydroxybutanoyl-CoA <=> Crotonoyl-CoA + H2O (R03026, EC 4.2.1.17). Catalysed by 3-hydroxyacyl-CoA dehydrogenase / enoyl-CoA hydratase / 3-hydroxybutyryl-CoA epimerase: LPE509_01600.
27) (S)-3-Hydroxybutanoyl-CoA <=> Acetoacetyl-CoA. (S)-3-Hydroxybutanoyl-CoA + NAD+ <=> Acetoacetyl-CoA + NADH + H+ (R01975, EC 1.1.1.35). Catalysed by 3-hydroxyacyl-CoA dehydrogenase / enoyl-CoA hydratase / 3-hydroxybutyryl-CoA epimerase: LPE509_01600; 3-hydroxyacyl-CoA dehydrogenase: LPE509_01851.
28) Acetoacetyl-CoA <=> Acetyl-CoA. 2 Acetyl-CoA <=> CoA + Acetoacetyl-CoA (R00238, EC 2.3.1.16, 2.3.1.9). Catalysed by acetyl-CoA C-acetyltransferase: LPE509_01362, LPE509_01599; acetyl-CoA acyltransferase: LPE509_01850.

Further reactions:
  Hexadecanoic acid <=> Palmitoyl-CoA. ATP + Hexadecanoic acid + CoA <=> AMP + Palmitoyl-CoA + Diphosphate (R01280, EC 6.2.1.3). Catalysed by long-chain-fatty-acid---CoA ligase: LPE509_00865, LPE509_01648, LPE509_02046, LPE509_02255.
  (S)-3-Hydroxybutanoyl-CoA <=> (R)-3-Hydroxybutanoyl-CoA (R03276, EC 5.1.2.3). Catalysed by 3-hydroxyacyl-CoA dehydrogenase / enoyl-CoA hydratase / 3-hydroxybutyryl-CoA epimerase: LPE509_01600.
  Acyl-carrier protein + Long-chain fatty acid <=> Long-chain acyl-[acyl-carrier protein]. ATP + Long-chain fatty acid + Acyl-carrier protein <=> AMP + Diphosphate + Long-chain acyl-[acyl-carrier protein] (R01406, EC 6.2.1.20). Catalysed by acyl-[acyl-carrier-protein]-phospholipid O-acyltransferase / long-chain-fatty-acid--[acyl-carrier-protein] ligase: LPE509_02626.
  Glutaryl-CoA => Crotonoyl-CoA. Glutaryl-CoA + FAD <=> FADH2 + Crotonoyl-CoA + CO2 (R02487, EC 1.3.8.6). Catalysed by glutaryl-CoA dehydrogenase: LPE509_00461.
  Primary alcohol <=> Aldehyde. Primary alcohol + NAD+ <=> Aldehyde + NADH + H+ (R00623, EC 1.1.1.1). Catalysed by alcohol dehydrogenase, propanol-preferring: LPE509_00567.
  Fatty acid => omega-Hydroxy fatty acid. Fatty acid + Oxygen + 2 Reduced rubredoxin + 2 H+ <=> omega-Hydroxy fatty acid + 2 Oxidized rubredoxin + H2O (R01347, EC 1.14.15.3). Catalysed by alkane 1-monooxygenase: LPE509_00009.
  Reduced rubredoxin + Alkane => Primary alcohol + Oxidized rubredoxin. Alkane + 2 Reduced rubredoxin + Oxygen + 2 H+ <=> 2 Oxidized rubredoxin + Primary alcohol + H2O (R02281, EC 1.14.15.3). Catalysed by alkane 1-monooxygenase: LPE509_00009.

Modules complete in this genome:
  beta-Oxidation, acyl-CoA synthesis (M00086)
  beta-Oxidation (M00087)
